Proteasome - Rhodococcus sp. NyZ502
KEGG pathway rhny03050
Organism: Rhodococcus sp. NyZ502 (Prokaryotes > Bacteria > Actinomycetota > Rhodococcus)
Genes are placed on KEGG's reference pathway by orthology. The organism may not use every step.
Only part of this genome's gene assignments is listed here.
Class: Genetic Information Processing > Folding, sorting and degradation

Genes
  prcA (ACBG85_14910): proteasome alpha subunit [K03432; EC 3.4.25.1]
  prcB (ACBG85_14915): proteasome beta subunit [K03433; EC 3.4.25.1]
